One subsystem of E. coli iJR904 (bioasp/meneco-pp), a genome-scale metabolic model of an organism or community that the file does not name: 5 reactions.
The model file names no subsystems; reactions are grouped by the subsystem or pathway that their identifiers have in BiGG, VMH, KEGG or MetaCyc, so a group may be only a fragment of its pathway.

- ala-D + FAD + H2O => Pyruvate + FADH2 + Ammonium in the cytosol. D-Amino acid dehydrogenase (EC 1.4.99.1), no gene assigned.
- asn-L + H2O => asp-L + Ammonium in the cytosol. L-asparaginase (EC 3.5.1.1, 3.5.1.38, 3.5.5.4), no gene assigned.
- asp-L + ATP C10H12N5O13P3 + gln-L + H2O => H+ + glu-L + Diphosphate + asn-L + AMP C10H12N5O7P in the cytosol. Asparagine synthase (glutamine-hydrolysing) (EC 6.3.5.4), no gene assigned.
- asp-L + ATP C10H12N5O13P3 + Ammonium => H+ + Diphosphate + asn-L + AMP C10H12N5O7P in the cytosol. Asparagine synthetase (EC 6.3.1.1, 6.3.5.4), no gene assigned.
- asp-L => Ammonium + Fumarate in the cytosol. L-aspartase (EC 4.3.1.1), no gene assigned.

Subsystem: Alanine and Aspartate Metabolism